One subsystem of blankName (SysBioChalmers/Yarrowia_Multifactor), a genome-scale metabolic model of Yarrowia lipolytica CLIB122: 4 reactions and 4 genes.

reaction | equation | compartment | EC | gene rule | PMID
aldehyde dehydrogenase (3-aminopropanal, NAD) | NAD + 3-aminopropanal + H2O => 2 H+_p+1 + NADH + beta-alanine | cytoplasm | - | YALI0D07942g | -
L-aspartate 1-carboxy-lyase (beta-alanine-forming) | H+_p+1 + L-aspartate => beta-alanine + CO2 | cytoplasm | - | YALI0B18759g | -
aldehyde dehydrogenase (3-aminopropanal, NAD) | NAD + 3-aminopropanal + H2O => 2 H+_p+1 + NADH + beta-alanine | cytoplasm | - | YALI0F04444g | -
deoxyhypusine synthase, cytosolic/mitochondrial | H2O [cytoplasm] + spermidine [cytoplasm] + ubiquinone-6 [mitochondrion] => 4-aminobutanal [cytoplasm] + trimethylenediamine [cytoplasm] + ubiquinol-6 [mitochondrion] | several | - | YALI0B00726g | -

Genes: YALI0D07942g, YALI0F04444g, YALI0B00726g, YALI0B18759g

Subsystem: beta-Alanine metabolism